Cardiolipin Biosynthesis CL(a-13:0/a-15:0/i-17:0/19:0) (SMP0412658)

Organism: Mus musculus
Category: Metabolite Pathway / Metabolic

Summary
Cardiolipin (CL) is an important component of the inner mitochondrial membrane where it constitutes about 20% of the total lipid composition. It is essential for the optimal function of numerous enzymes that are involved in mitochondrial energy metabolism (Wikipedia). Cardiolipin biosynthesis occurs mainly in the mitochondria, but there also exists an alternative synthesis route for CDP-diacylglycerol that takes place in the endoplasmic reticulum. This second route may supplement this pathway. All membrane-localized enzymes are coloured dark green in the image. First, dihydroxyacetone phosphate (or glycerone phosphate) from glycolysis is used by the cytosolic enzyme glycerol-3-phosphate dehydrogenase [NAD(+)] to synthesize sn-glycerol 3-phosphate. Second, the mitochondrial outer membrane enzyme glycerol-3-phosphate acyltransferase esterifies an acyl-group to the sn-1 position of sn-glycerol 3-phosphate to form 1-acyl-sn-glycerol 3-phosphate (lysophosphatidic acid or LPA). Third, the enzyme 1-acyl-sn-glycerol-3-phosphate acyltransferase converts LPA into phosphatidic acid (PA or 1,2-diacyl-sn-glycerol 3-phosphate) by esterifying an acyl-group to the sn-2 position of the glycerol backbone. PA is then transferred to the inner mitochondrial membrane to continue cardiolipin synthesis. Fourth, magnesium-dependent phosphatidate cytidylyltransferase catalyzes the conversion of PA into CDP-diacylglycerol. Fifth, CDP-diacylglycerol--glycerol-3-phosphate 3-phosphatidyltransferase synthesizes phosphatidylglycerophosphate (PGP). Sixth, phosphatidylglycerophosphatase and protein-tyrosine phosphatase dephosphorylates PGP to form phosphatidylglycerol (PG). Last, cardiolipin synthase catalyzes the synthesis of cardiolipin by transferring a phosphatidyl group from a second CDP-diacylglycerol to PG. It requires a divalent metal cation cofactor.

Proteins
Glycerol-3-phosphate dehydrogenase [NAD(+)], cytoplasmic (Gpd1, P13707); Glycerol-3-phosphate dehydrogenase [NAD(+)], cytoplasmic (Gpd1, Q5DTS5); 1-Acyl-sn-glycerol-3-phosphate acyltransferase epsilon (Agpat5, Q9D1E8); 1-acyl-sn-glycerol-3-phosphate acyltransferase epsilon (Agpat5, Q8CGN6); Phosphatidate cytidylyltransferase 2 (Cds2, Q99L43); Phosphatidate cytidylyltransferase 2 (Cds2, Q6NSU1); CDP-diacylglycerol--glycerol-3-phosphate 3-phosphatidyltransferase, mitochondrial (Pgs1, Q8BHF7); CDP-diacylglycerol--glycerol-3-phosphate 3-phosphatidyltransferase, mitochondrial (Pgs1, Q8R4R7); Phosphatidylglycerophosphatase and protein-tyrosine phosphatase 1 (Ptpmt1, Q66GT5); Phosphatidylglycerophosphatase and protein-tyrosine phosphatase 1 (Ptpmt1, Q9D622); Glycerol-3-phosphate acyltransferase; Cardiolipin synthase

Genes in the diagram
Gpam, Crls1

Metabolites
Anteisopentadecanoyl-CoA; Anteisotridecanoyl-CoA; CDP-DG(a-13:0/a-15:0); Coenzyme A; Cytidine monophosphate; Cytidine triphosphate; Dihydroxyacetone phosphate; Glycerol 3-phosphate; Hydrogen Ion; LysoPA(a-13:0/0:0); NAD; NADH; PA(a-13:0/a-15:0); PG(16:0/16:0); PGP(a-13:0/a-15:0); Phosphate; Pyrophosphate; Water

Reactions among these elements
1. Dihydroxyacetone phosphate + NADH => Glycerol 3-phosphate + NAD; catalyst: Glycerol-3-phosphate dehydrogenase [NAD(+)], cytoplasmic (Gpd1)
2. Anteisotridecanoyl-CoA + Glycerol 3-phosphate => Coenzyme A + LysoPA(a-13:0/0:0); catalyst: Glycerol-3-phosphate acyltransferase
3. LysoPA(a-13:0/0:0) + Anteisopentadecanoyl-CoA => PA(a-13:0/a-15:0) + Coenzyme A; catalyst: 1-Acyl-sn-glycerol-3-phosphate acyltransferase epsilon
4. Cytidine triphosphate + PA(a-13:0/a-15:0) => Pyrophosphate + CDP-DG(a-13:0/a-15:0); catalyst: Phosphatidate cytidylyltransferase 2
5. CDP-DG(a-13:0/a-15:0) + Glycerol 3-phosphate => PGP(a-13:0/a-15:0) + Cytidine monophosphate; catalyst: CDP-diacylglycerol--glycerol-3-phosphate 3-phosphatidyltransferase, mitochondrial

References
PMID 3027100, PMID 3755721, PMID 3015943, PMID 1721057, PMID 16682971, PMID 16141072